Lactobacillus saniviri JCM 17471 = DSM 24301 (Tjmoutinho/Lactobacillus): Primary bile acid biosynthesis
Organism: Lacticaseibacillus saniviri JCM 17471 = DSM 24301
6 reactions and 3 genes.
The model file names no subsystems; reactions are grouped by the subsystem or pathway that their identifiers have in BiGG, VMH, KEGG or MetaCyc, so a group may be only a fragment of its pathway.

1. chenodeoxycholoyltaurine amidohydrolase (rxn02796_c), EC 3.5.1.24, 3.5.1.74
   H2O + Taurochenodeoxycholate <=> Taurine + Chenodiol  (cytosol)
   Genes: 1293598_._3_._peg_._19 or 1293598_._3_._peg_._1910

2. Taurocholate amidohydrolase (rxn02015_c), EC 3.5.1.24
   H2O + Taurocholate <=> Taurine + Cholate  (cytosol)
   Genes: 1293598_._3_._peg_._19 or 1293598_._3_._peg_._1910

3. Glycocholate amidohydrolase (rxn04068_c), EC 3.5.1.24
   H2O + Glycocholate <=> Glycine + Cholate  (cytosol)
   Genes: 1293598_._3_._peg_._19 or 1293598_._3_._peg_._1910

4. Glycochenodeoxycholate amidohydrolase (rxn02795_c), EC 3.5.1.24
   H2O + Glycochenodeoxycholate <=> Glycine + Chenodiol  (cytosol)
   Genes: 1293598_._3_._peg_._19 or 1293598_._3_._peg_._1910

5. 3alpha,7alpha,12alpha-trihydroxy-5beta-cholanoyl-CoA:propanoyl-CoA C-acyltransferase (rxn02639_c), EC 2.3.1.176
   Propionyl-CoA + Choloyl-CoA <=> CoA + 3alpha,7alpha,12alpha-Trihydroxy-5beta-24-oxocholestanoyl-CoA  (cytosol)
   Genes: 1293598_._3_._peg_._1321

6. Propanoyl-CoA:acetyl-CoA C-acyltransferase (rxn14138_c), EC 2.3.1.176
   Propionyl-CoA + Chenodeoxycholoyl-CoA <=> CoA + 3alpha,7alpha-Dihydroxy-5beta-24-oxocholestanoyl-CoA  (cytosol)
   Genes: 1293598_._3_._peg_._1321